Ubiquinone and other terpenoid-quinone biosynthesis in Streptococcus agalactiae ZQ0910
Subsystem of AGORA2 Streptococcus agalactiae ZQ0910, a genome-scale metabolic model of Streptococcus agalactiae ZQ0910, version 2.01. It holds 20 reactions and 4 genes.

- chorismate => 4-hydroxybenzoate + Pyruvate in the cytosol. Chorismate pyruvate lyase (EC 4.1.3.40), no gene assigned.
- 4-hydroxybenzoate + all-trans-Octaprenyl diphosphate => 3-Octaprenyl-4-hydroxybenzoate + Diphosphate in the cytosol. Hydroxybenzoate octaprenyltransferase (EC 2.5.1.39), no gene assigned.
- 3-Octaprenyl-4-hydroxybenzoate + proton => 2-Octaprenylphenol + Carbon dioxide in the cytosol. Octaprenyl-hydroxybenzoate decarboxylase (EC 4.1.1.-), no gene assigned.
- 2-Octaprenylphenol + 2 ATP + 3 Water + Nicotinamide adenine dinucleotide => 2-Octaprenyl-6-hydroxyphenol + 2 ADP + 3 proton + Nicotinamide adenine dinucleotide - reduced + 2 hydrogenphosphate in the cytosol. 2-Octaprenylphenol hydroxylase (anaerobic), no gene assigned.
- 2-Octaprenyl-6-hydroxyphenol + S-Adenosyl-L-methionine => 2-Octaprenyl-6-methoxyphenol + S-Adenosyl-L-homocysteine + proton in the cytosol. 2-octaprenyl-6-hydroxyphenol methylase (EC 2.1.1.222, 2.1.1.64), no gene assigned.
- 2-Octaprenyl-6-methoxyphenol + 2 ATP + 3 Water + Nicotinamide adenine dinucleotide => 2-Octaprenyl-6-methoxy-1,4-benzoquinol + 2 ADP + 3 proton + Nicotinamide adenine dinucleotide - reduced + 2 hydrogenphosphate in the cytosol. 2-octaprenyl-6-methoxyphenol hydroxylase (anaerobic) (EC 1.14.13.-), no gene assigned.
- 2-Octaprenyl-6-methoxy-1,4-benzoquinol + S-Adenosyl-L-methionine => 2-Octaprenyl-3-methyl-6-methoxy- 1,4-benzoquinol + S-Adenosyl-L-homocysteine + proton in the cytosol. 2-Octaprenyl-6-methoxy-benzoquinol methylase (EC 2.1.1.201), no gene assigned.
- 2-Octaprenyl-3-methyl-6-methoxy- 1,4-benzoquinol + 2 ATP + 3 Water + Nicotinamide adenine dinucleotide => 2-Octaprenyl-3-methyl-5-hydroxy-6-methoxy-1,4-benzoquinol + 2 ADP + 3 proton + Nicotinamide adenine dinucleotide - reduced + 2 hydrogenphosphate in the cytosol. 2-Octaprenyl-3-methyl-6-methoxy-1,4-benzoquinol hydroxylase (anaerobic) (EC 1.14.13.-), no gene assigned.
- 2-Octaprenyl-3-methyl-5-hydroxy-6-methoxy-1,4-benzoquinol + S-Adenosyl-L-methionine => S-Adenosyl-L-homocysteine + proton + Ubiquinol-8 in the cytosol. 3-Dimethylubiquinonol 3-methyltransferase (EC 2.1.1.64), no gene assigned.
- S-Adenosyl-L-homocysteine + proton + Menaquinone 7 => 2-Demethylmenaquinone 7 + S-Adenosyl-L-methionine in the cytosol. S-adenosylmethione:2-demthylmenaquinone methyltransferase (menaquinone 7), reversed (EC 2.1.1.163), no gene assigned.
- 2-Demethylmenaquinone 7 + Carbon dioxide + Nicotinamide adenine dinucleotide - reduced + Diphosphate => 1,4-Dihydroxy-2-naphthoate + all-trans-Heptaprenyl diphosphate + Nicotinamide adenine dinucleotide in the cytosol. 1,4-dihydroxy-2-naphthoate polyprenyltransferase (EC 2.5.1.74), no gene assigned.
- 1,4-Dihydroxy-2-naphthoate + Phytyl diphosphate <=> Carbon dioxide + Demethylphylloquinone + proton + Diphosphate in the cytosol. 1,4-dihydroxy-2-naphthoate octaprenyltransferase (EC 2.5.1.74), encoded by QOR44_RS08485.
- 1,4-Dihydroxy-2-naphthoate + all-trans-Octaprenyl diphosphate => 2-Demethylmenaquinone 8 + Carbon dioxide + proton + Diphosphate in the cytosol. 1,4-dihydroxy-2-naphthoate octaprenyltransferase, encoded by 1156939.3.383.peg.
- 2-Demethylmenaquinone 8 + S-Adenosyl-L-methionine <=> S-Adenosyl-L-homocysteine + proton + Menaquinone 8 in the cytosol. S-adenosylmethione:2-demthylmenaquinone methyltransferase (menaquinone 8), encoded by 1156939.3.1555.peg or 1156939.3.1557.peg.
- 1,4-Dihydroxy-2-naphthoate + proton + all-trans-Octaprenyl diphosphate => 2-Demethylmenaquinol 8 + Carbon dioxide + Diphosphate in the cytosol. 1,4-dihydroxy-2-naphthoate octaprenyltransferase (EC 2.5.1.74), encoded by QOR44_RS08485.
- 2-Oxoglutarate + proton + Isochorismate <=> 2-Succinyl-6-hydroxy-2,4-cyclohexadiene-1-carboxylate + Carbon dioxide + Pyruvate in the cytosol. 2 succinyl 6 hydroxy 2 4 cyclohexadiene 1 carboxylate synthase (EC 4.2.99.20, 2.2.1.9), no gene assigned.
- 2-Succinyl-6-hydroxy-2,4-cyclohexadiene-1-carboxylate => Water + o-Succinylbenzoate in the cytosol. O-succinylbenzoate-CoA synthase (EC 4.2.1.-), no gene assigned.
- ATP + Coenzyme A + o-Succinylbenzoate => AMP + Diphosphate + O-Succinylbenzoyl-CoA in the cytosol. o-succinylbenzoate-CoA ligase (EC 6.2.1.26), no gene assigned.
- O-Succinylbenzoyl-CoA => Coenzyme A + 1,4-Dihydroxy-2-naphthoate in the cytosol. naphthoate synthase (EC 4.1.3.36), no gene assigned.
- chorismate <=> Isochorismate in the cytosol. isochorismate synthase (EC 5.4.99.6), no gene assigned.

Genes: 1156939.3.1555.peg, 1156939.3.1557.peg, QOR44_RS08485, 1156939.3.383.peg